A KEGG organism pathway
Organism: Wolbachia endosymbiont of Oryzaephilus surinamensis (Prokaryotes > Bacteria > Alphaproteobacteria > Wolbachia)
Projected from a reference pathway through KEGG orthologs, so not all of it need apply to this organism.

Reaction sequence 1
1) Acetyl-CoA + Oxaloacetate <=> Citrate. Citrate + CoA <=> Acetyl-CoA + H2O + Oxaloacetate (R00351, EC 2.3.3.1). Catalysed by citrate synthase: MJ631_05930.
2) Citrate => Isocitrate. Citrate <=> cis-Aconitate + H2O (R01325, EC 4.2.1.3). Catalysed by aconitate hydratase: acnA (MJ631_04585). Then: Isocitrate <=> cis-Aconitate + H2O (R01900, EC 4.2.1.3). Catalysed by aconitate hydratase: acnA. Alternatively: Citrate <=> Isocitrate (R01324, EC 4.2.1.3). Catalysed by aconitate hydratase: acnA.
3) Isocitrate => 2-Oxoglutarate. Isocitrate + NADP+ <=> Oxalosuccinate + NADPH + H+ (R01899, EC 1.1.1.42). Catalysed by isocitrate dehydrogenase: icd (MJ631_00035). Then: Oxalosuccinate <=> 2-Oxoglutarate + CO2 (R00268, EC 1.1.1.42). Catalysed by isocitrate dehydrogenase: icd. Alternatively: Isocitrate + NADP+ <=> 2-Oxoglutarate + CO2 + NADPH + H+ (R00267, EC 1.1.1.42). Catalysed by isocitrate dehydrogenase: icd.
4) 2-Oxoglutarate + Enzyme N6-(lipoyl)lysine => [Dihydrolipoyllysine-residue succinyltransferase] S-succinyldihydrolipoyllysine. 2-Oxoglutarate + Thiamin diphosphate <=> 3-Carboxy-1-hydroxypropyl-ThPP + CO2 (R00621, EC 1.2.4.2). Catalysed by 2-oxoglutarate dehydrogenase E1 component: MJ631_00195. Then: 3-Carboxy-1-hydroxypropyl-ThPP + Enzyme N6-(lipoyl)lysine <=> [Dihydrolipoyllysine-residue succinyltransferase] S-succinyldihydrolipoyllysine + Thiamin diphosphate (R03316, EC 1.2.4.2). Catalysed by 2-oxoglutarate dehydrogenase E1 component: MJ631_00195. Alternatively: 2-Oxoglutarate + Enzyme N6-(lipoyl)lysine <=> [Dihydrolipoyllysine-residue succinyltransferase] S-succinyldihydrolipoyllysine + CO2 (R01700, EC 1.2.4.2). Catalysed by 2-oxoglutarate dehydrogenase E1 component: MJ631_00195.
5) [Dihydrolipoyllysine-residue succinyltransferase] S-succinyldihydrolipoyllysine => Succinyl-CoA + Enzyme N6-(dihydrolipoyl)lysine. Succinyl-CoA + Enzyme N6-(dihydrolipoyl)lysine <=> CoA + [Dihydrolipoyllysine-residue succinyltransferase] S-succinyldihydrolipoyllysine (R02570, EC 2.3.1.61). Catalysed by 2-oxoglutarate dehydrogenase E2 component (dihydrolipoamide succinyltransferase): odhB (MJ631_02300).
6) Enzyme N6-(dihydrolipoyl)lysine => Enzyme N6-(lipoyl)lysine. Enzyme N6-(dihydrolipoyl)lysine + NAD+ <=> Enzyme N6-(lipoyl)lysine + NADH + H+ (R07618, EC 1.8.1.4). Catalysed by dihydrolipoyl dehydrogenase: lpdA (MJ631_02145), lpdA (MJ631_05530).
7) Succinyl-CoA <=> Succinate. ATP + Succinate + CoA <=> ADP + Orthophosphate + Succinyl-CoA (R00405, EC 6.2.1.5). Catalysed by succinyl-CoA synthetase alpha subunit: sucD (MJ631_05805); succinyl-CoA synthetase beta subunit: sucC (MJ631_05810).
8) Succinate <=> Fumarate. Quinone + Succinate <=> Hydroquinone + Fumarate (R02164, EC 1.3.5.1). Catalysed by succinate dehydrogenase flavoprotein subunit: sdhA (MJ631_06865); succinate dehydrogenase iron-sulfur subunit: MJ631_07155; succinate dehydrogenase cytochrome b subunit: sdhC (MJ631_04695); succinate dehydrogenase membrane anchor subunit: sdhD (MJ631_04690).
9) Fumarate <=> (S)-Malate. (S)-Malate <=> Fumarate + H2O (R01082, EC 4.2.1.2). Catalysed by fumarate hydratase, class II: fumC (MJ631_02995).
10) (S)-Malate <=> Oxaloacetate. (S)-Malate + NAD+ <=> Oxaloacetate + NADH + H+ (R00342, EC 1.1.1.37). Catalysed by malate dehydrogenase: mdh (MJ631_04945).

Reaction sequence 2
1) (S)-Malate <=> Pyruvate + CO2. (S)-Malate + NADP+ <=> Pyruvate + CO2 + NADPH + H+ (R00216, EC 1.1.1.40). Catalysed by malate dehydrogenase (oxaloacetate-decarboxylating)(NADP+): MJ631_03930.
2) Pyruvate => Phosphoenolpyruvate. ATP + Pyruvate + Orthophosphate <=> AMP + Phosphoenolpyruvate + Diphosphate (R00206, EC 2.7.9.1). Catalysed by pyruvate, orthophosphate dikinase: ppdK (MJ631_03990).

Reaction sequence 3 (genes listed for only part of it)
1) CO2 + D-Ribulose 1,5-bisphosphate => 3-Phospho-D-glycerate. Reaction R00024. No gene is listed for this step.
2) 3-Phospho-D-glycerate <=> 3-Phospho-D-glyceroyl phosphate. ATP + 3-Phospho-D-glycerate <=> ADP + 3-Phospho-D-glyceroyl phosphate (R01512, EC 2.7.2.3). Catalysed by phosphoglycerate kinase: MJ631_06180.
3) 3-Phospho-D-glyceroyl phosphate <=> D-Glyceraldehyde 3-phosphate. D-Glyceraldehyde 3-phosphate + Orthophosphate + NAD+ <=> 3-Phospho-D-glyceroyl phosphate + NADH + H+ (R01061, EC 1.2.1.12). Catalysed by glyceraldehyde 3-phosphate dehydrogenase (phosphorylating): gap (MJ631_02540).
4) D-Glyceraldehyde 3-phosphate <=> Glycerone phosphate (R01015, EC 5.3.1.1). Catalysed by triosephosphate isomerase (TIM): MJ631_00130.
5) D-Glyceraldehyde 3-phosphate + Glycerone phosphate <=> D-Fructose 1,6-bisphosphate. D-Fructose 1,6-bisphosphate <=> Glycerone phosphate + D-Glyceraldehyde 3-phosphate (R01068, EC 4.1.2.13). Catalysed by fructose-bisphosphate aldolase, class I: MJ631_04630.
6) D-Fructose 1,6-bisphosphate => D-Fructose 6-phosphate. D-Fructose 1,6-bisphosphate + H2O <=> D-Fructose 6-phosphate + Orthophosphate (R00762, EC 3.1.3.11). Catalysed by fructose-1,6-bisphosphatase II: glpX (MJ631_02245).
7) D-Fructose 6-phosphate + D-Glyceraldehyde 3-phosphate <=> D-Erythrose 4-phosphate + D-Xylulose 5-phosphate (R01067, EC 2.2.1.1). Catalysed by transketolase: tkt (MJ631_03525).
8) D-Erythrose 4-phosphate + Glycerone phosphate => Sedoheptulose 1,7-bisphosphate. Sedoheptulose 1,7-bisphosphate <=> Glycerone phosphate + D-Erythrose 4-phosphate (R01829, EC 4.1.2.13). Catalysed by fructose-bisphosphate aldolase, class I: MJ631_04630.
9) From the product of step 7: D-Erythrose 4-phosphate + D-Fructose 6-phosphate <=> Sedoheptulose 7-phosphate + D-Glyceraldehyde 3-phosphate. Sedoheptulose 7-phosphate + D-Glyceraldehyde 3-phosphate <=> D-Erythrose 4-phosphate + D-Fructose 6-phosphate (R08575, EC 2.2.1.2). Catalysed by transaldolase: fsa (MJ631_04205).
10) From the product of step 8: Sedoheptulose 1,7-bisphosphate => Sedoheptulose 7-phosphate. Reaction R01845. No gene is listed for this step.
11) Sedoheptulose 7-phosphate + D-Glyceraldehyde 3-phosphate <=> D-Ribose 5-phosphate + D-Xylulose 5-phosphate (R01641, EC 2.2.1.1). Catalysed by transketolase: tkt.
12) D-Ribose 5-phosphate <=> D-Ribulose 5-phosphate. Reaction R01056. No gene is listed for this step.
13) From the product of step 11: D-Xylulose 5-phosphate <=> D-Ribulose 5-phosphate. D-Ribulose 5-phosphate <=> D-Xylulose 5-phosphate (R01529, EC 5.1.3.1). Catalysed by ribulose-phosphate 3-epimerase: rpe (MJ631_06195).
14) D-Ribulose 5-phosphate => D-Ribulose 1,5-bisphosphate. Reaction R01523. No gene is listed for this step.

Reaction sequence 4 (genes listed for only part of it)
1) alpha-D-Glucose => alpha-D-Glucose 6-phosphate. Reaction R01786 or R02189 or R09085. No gene is listed for this step.
2) alpha-D-Glucose 6-phosphate <=> D-Fructose 6-phosphate. Reaction R13199. No gene is listed for this step.
3) D-Fructose 6-phosphate => D-Fructose 1,6-bisphosphate. Reaction R00756 or R05805. No gene is listed for this step.
4) D-Fructose 1,6-bisphosphate <=> Glycerone phosphate + D-Glyceraldehyde 3-phosphate. Reaction R01068 (MJ631_04630), as in step 5 of reaction sequence 3.
5) Glycerone phosphate <=> D-Glyceraldehyde 3-phosphate. Reaction R01015 (MJ631_00130), as in step 4 of reaction sequence 3.
6) D-Glyceraldehyde 3-phosphate <=> 3-Phospho-D-glyceroyl phosphate. Reaction R01061 (gap), as in step 3 of reaction sequence 3.
7) 3-Phospho-D-glyceroyl phosphate <=> 3-Phospho-D-glycerate. Reaction R01512 (MJ631_06180), as in step 2 of reaction sequence 3.
8) 3-Phospho-D-glycerate <=> 2-Phospho-D-glycerate. 2-Phospho-D-glycerate <=> 3-Phospho-D-glycerate (R01518, EC 5.4.2.12). Catalysed by 2,3-bisphosphoglycerate-independent phosphoglycerate mutase: gpmI (MJ631_06805).
9) 2-Phospho-D-glycerate <=> Phosphoenolpyruvate. 2-Phospho-D-glycerate <=> Phosphoenolpyruvate + H2O (R00658, EC 4.2.1.11). Catalysed by enolase 1/2/3: eno (MJ631_03050).
10) Phosphoenolpyruvate => Pyruvate. Reaction R00200. No gene is listed for this step.

Further reactions
- Propanoyl-CoA => (S)-Methylmalonyl-CoA. ATP + Propanoyl-CoA + HCO3- <=> ADP + Orthophosphate + (S)-Methylmalonyl-CoA (R01859, EC 6.4.1.3). Catalysed by propionyl-CoA carboxylase alpha subunit: MJ631_06510; propionyl-CoA carboxylase beta subunit: MJ631_05575.
- Glycine => L-Serine. 5,10-Methylenetetrahydrofolate + Glycine + H2O <=> Tetrahydrofolate + L-Serine (R00945, EC 2.1.2.1). Catalysed by glycine hydroxymethyltransferase: MJ631_06175.
- Glycine => Ammonia. Glycine + Tetrahydrofolate + NAD+ <=> 5,10-Methylenetetrahydrofolate + Ammonia + CO2 + NADH + H+ (R01221, EC 1.4.1.27). Catalysed by dihydrolipoyl dehydrogenase: lpdA.
- 10-Formyltetrahydrofolate => 5,10-Methenyltetrahydrofolate. 5,10-Methenyltetrahydrofolate + H2O <=> 10-Formyltetrahydrofolate + H+ (R01655, EC 3.5.4.9). Catalysed by methylenetetrahydrofolate dehydrogenase (NADP+) / methenyltetrahydrofolate cyclohydrolase: folD (MJ631_07500).
- 5,10-Methenyltetrahydrofolate => 5,10-Methylenetetrahydrofolate. 5,10-Methylenetetrahydrofolate + NADP+ <=> 5,10-Methenyltetrahydrofolate + NADPH (R01220, EC 1.5.1.5). Catalysed by methylenetetrahydrofolate dehydrogenase (NADP+) / methenyltetrahydrofolate cyclohydrolase: folD.
- Dihydrolipoylprotein => Lipoylprotein. Dihydrolipoylprotein + NAD+ <=> Lipoylprotein + NADH + H+ (R03815, EC 1.8.1.4). Catalysed by dihydrolipoyl dehydrogenase: lpdA.
- D-Ribose 5-phosphate <=> 5-Phospho-alpha-D-ribose 1-diphosphate. ATP + D-Ribose 5-phosphate <=> AMP + 5-Phospho-alpha-D-ribose 1-diphosphate (R01049, EC 2.7.6.1). Catalysed by ribose-phosphate pyrophosphokinase: MJ631_02950.
- (Z)-But-2-ene-1,2,3-tricarboxylate <=> (2S,3R)-3-Hydroxybutane-1,2,3-tricarboxylate. (2S,3R)-3-Hydroxybutane-1,2,3-tricarboxylate <=> (Z)-But-2-ene-1,2,3-tricarboxylate + H2O (R04425, EC 4.2.1.99). Catalysed by aconitate hydratase A / 2-methylisocitrate dehydratase: acnA.
- Pyruvate => Acetyl-CoA. Pyruvate + CoA + NAD+ <=> Acetyl-CoA + CO2 + NADH + H+ (R00209, EC 1.2.1.104). Catalysed by pyruvate dehydrogenase E1 component subunit alpha: pdhA (MJ631_02170); pyruvate dehydrogenase E1 component subunit beta: MJ631_03635; dihydrolipoyl dehydrogenase: lpdA; pyruvate dehydrogenase E2 component (dihydrolipoyllysine-residue acetyltransferase): MJ631_07250.
- 2-Oxoglutarate => Succinyl-CoA. 2-Oxoglutarate + CoA + NAD+ <=> Succinyl-CoA + CO2 + NADH + H+ (R08549, EC 1.2.1.105). Catalysed by 2-oxoglutarate dehydrogenase E1 component: MJ631_00195; dihydrolipoyl dehydrogenase: lpdA; 2-oxoglutarate dehydrogenase E2 component (dihydrolipoamide succinyltransferase): odhB.

The pathway described above: Carbon metabolism - Wolbachia endosymbiont of Oryzaephilus surinamensis
KEGG pathway ssiv01200
Class: Pathway map

Modules complete in this genome
- Citrate cycle, first carbon oxidation, oxaloacetate => 2-oxoglutarate (M00010)
- Citrate cycle, second carbon oxidation, 2-oxoglutarate => oxaloacetate (M00011)
- PRPP biosynthesis, ribose-5P => PRPP (M00005)
- Citrate cycle (TCA cycle, Krebs cycle) (M00009)
- Pyruvate oxidation, pyruvate => acetyl-CoA (M00307)
- CAM (Crassulacean acid metabolism), light (M00169)
